iNS937 (AdrianoSilva19/Lipid_GEM): Arginine and proline metabolism;Urea cycle and metabolism of amino groups
Organism: an organism or community that the file does not name
5 reactions and 4 genes.

1. ornithine carbamoyltransferase (OCT), EC 2.1.3.3
   Carbamoyl phosphate + L-Ornithine <=> L-Citrulline + Phosphate  (cytoplasm)
   Genes: NSV4U004701.m.21907

2. argininosuccinate synthase (ARGSS), EC 6.3.4.5
   L-Aspartate + ATP + L-Citrulline => AMP + N(omega)-(L-Arginino)succinate + 2 H+ + Diphosphate  (cytoplasm)
   Genes: evm.model.NODE_6170_length_33497_cov_43.213333.3

3. argininosuccinate lyase (ARGSL), EC 4.3.2.1
   N(omega)-(L-Arginino)succinate <=> L-Arginine + Fumarate  (cytoplasm)
   Genes: evm.model.NODE_4479_length_21653_cov_47.238026.2

4. ornithine carbamoyltransferase, chloroplast (OCTh), EC 2.1.3.3
   Carbamoyl phosphate + L-Ornithine <=> L-Citrulline + Phosphate  (H)
   Genes: NSV4U004701.m.21907

5. ornithine carbamoyltransferase, mitochondrial (OCTm), EC 2.1.3.3
   Carbamoyl phosphate + L-Ornithine <=> L-Citrulline + Phosphate  (mitochondrion)
   Genes: NSV4U004701.m.21906 or NSV4U004701.m.21906

Genes: evm.model.NODE_4479_length_21653_cov_47.238026.2, evm.model.NODE_6170_length_33497_cov_43.213333.3, NSV4U004701.m.21907, NSV4U004701.m.21906